One subsystem of AGORA2 Escherichia coli KTE19, a genome-scale metabolic model of Escherichia coli KTE19, version 2.01: 28 reactions and 17 genes.

1. oxidoreductase, EC 1.14.13.-
   2-Octaprenyl-3-methyl-6-methoxy-1,4-benzoquinone + NADPH + O2 => H2O + NADP+ + 2-Octaprenyl-3-methyl-5-hydroxy-6-methoxy-1,4-benzoquinone  (cytosol)
   Genes: 1169338.3.4847_16.peg
   MetaNetX MNXR60025

2. 3-demethylubiquinone-9 3-o-methyltransferase, EC 2.1.1.64
   S-Adenosyl-L-methionine + 2-Octaprenyl-3-methyl-5-hydroxy-6-methoxy-1,4-benzoquinone <=> S-Adenosyl-L-homocysteine + Ubiquinone-8  (cytosol)
   Genes: 1169338.3.1918_11.peg or 1169338.3.1918_11.peg
   MetaNetX MNXR85363

3. S-adenosylmethione,2-demthylmenaquinone methyltransferase (menaquinone 7)
   S-Adenosyl-L-homocysteine + Menaquinol 7 + NADP+ => 2-Demethylmenaquinone 7 + S-Adenosyl-L-methionine + NADPH  (cytosol)
   MetaNetX MNXR93929

4. 1,4-dihydroxy-2-naphthoate polyprenyltransferase, EC 2.5.1.74
   2-Demethylmenaquinone 7 + CO2 + NADH + Diphosphate => 1,4-Dihydroxy-2-naphthoate + all-trans-Heptaprenyl diphosphate + NAD+  (cytosol)
   MetaNetX MNXR79883

5. 1,4-dihydroxy-2-naphthoate octaprenyltransferase
   1,4-Dihydroxy-2-naphthoate + all-trans-Octaprenyl diphosphate => 2-Demethylmenaquinone 8 + CO2 + H+ + Diphosphate  (cytosol)
   Genes: 1169338.3.3683.peg

6. S-adenosylmethione:2-demthylmenaquinone methyltransferase (menaquinone 8)
   2-Demethylmenaquinone 8 + S-Adenosyl-L-methionine <=> S-Adenosyl-L-homocysteine + H+ + Menaquinone 8  (cytosol)
   Genes: 1169338.3.3586.peg
   MetaNetX MNXR68360

7. 1,4-dihydroxy-2-naphthoate octaprenyltransferase, EC 2.5.1.74
   1,4-Dihydroxy-2-naphthoate + H+ + all-trans-Octaprenyl diphosphate => 2-Demethylmenaquinol 8 + CO2 + Diphosphate  (cytosol)
   MetaNetX MNXR55224

8. S-adenosylmethione:2-demthylmenaquinole methyltransferase (menaquinone 8), EC 2.1.1.163
   2-Demethylmenaquinol 8 + S-Adenosyl-L-methionine => S-Adenosyl-L-homocysteine + H+ + Menaquinol 8  (cytosol)
   MetaNetX MNXR710

9. 3-Dimethylubiquinonol 3-methyltransferase, EC 2.1.1.64
   2-Octaprenyl-3-methyl-5-hydroxy-6-methoxy-1,4-benzoquinol + S-Adenosyl-L-methionine => S-Adenosyl-L-homocysteine + H+ + Ubiquinol-8  (cytosol)
   MetaNetX MNXR1632

10. 2-octaprenyl-6-hydroxyphenol methylase, EC 2.1.1.222, 2.1.1.64
   2-Octaprenyl-6-hydroxyphenol + S-Adenosyl-L-methionine => 2-Octaprenyl-6-methoxyphenol + S-Adenosyl-L-homocysteine + H+  (cytosol)
   Genes: 1169338.3.1918_11.peg or 1169338.3.1918_11.peg
   MetaNetX MNXR3953

11. 2-octaprenyl-6-methoxyphenol hydroxylase, EC 1.14.13.-
   2-Octaprenyl-6-methoxyphenol + O2 => 2-Octaprenyl-6-methoxy-1,4-benzoquinone + H2O  (cytosol)
   Genes: 1169338.3.2595.peg
   MetaNetX MNXR80794

12. 2-octaprenyl-6-methoxyphenol hydroxylase (anaerobic), EC 1.14.13.-
   2-Octaprenyl-6-methoxyphenol + 2 ATP + 3 H2O + NAD+ => 2-Octaprenyl-6-methoxy-1,4-benzoquinol + 2 ADP + 3 H+ + NADH + 2 phosphate  (cytosol)

13. 2-Octaprenyl-6-methoxy-benzoquinol methylase, EC 2.1.1.201
   2-Octaprenyl-6-methoxy-1,4-benzoquinol + S-Adenosyl-L-methionine => 2-Octaprenyl-3-methyl-6-methoxy- 1,4-benzoquinol + S-Adenosyl-L-homocysteine + H+  (cytosol)
   MetaNetX MNXR69584

14. 2-Octaprenyl-3-methyl-6-methoxy-1,4-benzoquinol hydroxylase (anaerobic), EC 1.14.13.-
   2-Octaprenyl-3-methyl-6-methoxy- 1,4-benzoquinol + 2 ATP + 3 H2O + NAD+ => 2-Octaprenyl-3-methyl-5-hydroxy-6-methoxy-1,4-benzoquinol + 2 ADP + 3 H+ + NADH + 2 phosphate  (cytosol)
   MetaNetX MNXR69587

15. Chorismate pyruvate lyase, EC 4.1.3.40
   chorismate => 4-hydroxybenzoate + Pyruvate  (cytosol)
   Genes: 1169338.3.3801_1.peg
   MetaNetX MNXR1161

16. Hydroxybenzoate octaprenyltransferase, EC 2.5.1.39
   4-hydroxybenzoate + all-trans-Octaprenyl diphosphate => 3-Octaprenyl-4-hydroxybenzoate + Diphosphate  (cytosol)
   Genes: 1169338.3.3802_4.peg
   MetaNetX MNXR55621

17. Octaprenyl-hydroxybenzoate decarboxylase, EC 4.1.1.-
   3-Octaprenyl-4-hydroxybenzoate + H+ => 2-Octaprenylphenol + CO2  (cytosol)
   Genes: 1169338.3.3594_6.peg
   MetaNetX MNXR3978

18. R04987, EC 1.14.13.-
   2-Octaprenylphenol + H+ + NADPH + O2 => 2-Octaprenyl-6-hydroxyphenol + H2O + NADP+  (cytosol)
   Genes: 1169338.3.2594.peg
   MetaNetX MNXR15867

19. 2-Octaprenylphenol hydroxylase (anaerobic)
   2-Octaprenylphenol + 2 ATP + 3 H2O + NAD+ => 2-Octaprenyl-6-hydroxyphenol + 2 ADP + 3 H+ + NADH + 2 phosphate  (cytosol)
   MetaNetX MNXR3981

20. 2 succinyl 6 hydroxy 2 4 cyclohexadiene 1 carboxylate synthase, EC 4.2.99.20, 2.2.1.9
   2-Oxoglutarate + H+ + Isochorismate <=> 2-Succinyl-6-hydroxy-2,4-cyclohexadiene-1-carboxylate + CO2 + Pyruvate  (cytosol)
   MetaNetX MNXR27537

21. O-succinylbenzoate-CoA synthase, EC 4.2.1.-
   2-Succinyl-6-hydroxy-2,4-cyclohexadiene-1-carboxylate => H2O + o-Succinylbenzoate  (cytosol)
   Genes: 1169338.3.1951.peg
   MetaNetX MNXR4945

22. o-succinylbenzoate-CoA ligase, EC 6.2.1.26
   ATP + CoA + o-Succinylbenzoate => AMP + Diphosphate + O-Succinylbenzoyl-CoA  (cytosol)
   Genes: 1169338.3.1950.peg
   MetaNetX MNXR4944

23. 1,4-dihydroxy-2-naphthoyl-CoA synthase
   H+ + O-Succinylbenzoyl-CoA => 1,4-Dihydroxy-2-naphthoyl-CoA + H2O  (cytosol)
   Genes: WE5_RS14080

24. 1,4-dihydroxy-2-naphthoyl-CoA hydrolase
   1,4-Dihydroxy-2-naphthoyl-CoA + H2O => CoA + 1,4-Dihydroxy-2-naphthoate + H+  (cytosol)
   Genes: 1169338.3.1312.peg

25. naphthoate synthase, EC 4.1.3.36
   O-Succinylbenzoyl-CoA => CoA + 1,4-Dihydroxy-2-naphthoate  (cytosol)
   Genes: 1169338.3.1952.peg
   MetaNetX MNXR3857

26. isochorismate synthase, EC 5.4.99.6
   chorismate <=> Isochorismate  (cytosol)
   Genes: 1169338.3.1955.peg
   MetaNetX MNXR3070

27. 2-succinyl-5-enolpyruvyl-6-hydroxy-3-cyclohexene-1-carboxylic-acid synthase, EC 2.2.1.9
   2-Oxoglutarate + H+ + Isochorismate => 2-Succinyl-5-enolpyruvyl-6-hydroxy-3-cyclohexene-1-carboxylate + CO2  (cytosol)
   Genes: 1169338.3.1954.peg
   MetaNetX MNXR57284

28. 2-succinyl-6-hydroxy-2,4-cyclohexadiene-1-carboxylate synthase, EC 4.2.99.20
   2-Succinyl-5-enolpyruvyl-6-hydroxy-3-cyclohexene-1-carboxylate => 2-Succinyl-6-hydroxy-2,4-cyclohexadiene-1-carboxylate + Pyruvate  (cytosol)
   Genes: 1169338.3.1953.peg
   MetaNetX MNXR57288

Subsystem: Ubiquinone and other terpenoid-quinone biosynthesis